Plastoquinone biosynthesis in an organism or community that the file does not name
Subsystem of Model Exported from COBRA Toolbox (emilpaulitz/PCM), a genome-scale metabolic model of an organism or community that the file does not name. It holds 10 reactions and 6 genes.

1. L-tyrosine:2-oxoglutarate aminotransferase
   alpha-Ketoglutarate, 2-Oxoglutarate + H+, proton + L-Tyrosine -> Glutamate + 3-(4-Hydroxyphenyl)pyruvate  (chloroplast)
   Genes: ATBla_1_2G22170

2. L-tyrosine:2-oxoglutarate aminotransferase (reversible)
   Glutamate + 3-(4-Hydroxyphenyl)pyruvate -> alpha-Ketoglutarate, 2-Oxoglutarate + H+, proton + L-Tyrosine  (chloroplast)
   Genes: ATBla_1_2G22170

3. L-tyrosine:2-oxoglutarate aminotransferase
   alpha-Ketoglutarate, 2-Oxoglutarate + H+, proton + L-Tyrosine -> Glutamate + 3-(4-Hydroxyphenyl)pyruvate  (chloroplast)
   Genes: ATBla_1_4G38830

4. L-tyrosine:2-oxoglutarate aminotransferase (reversible)
   Glutamate + 3-(4-Hydroxyphenyl)pyruvate -> alpha-Ketoglutarate, 2-Oxoglutarate + H+, proton + L-Tyrosine  (chloroplast)
   Genes: ATBla_1_4G38830

5. L-tyrosine:2-oxoglutarate aminotransferase
   alpha-Ketoglutarate, 2-Oxoglutarate + H+, proton + L-Tyrosine -> Glutamate + 3-(4-Hydroxyphenyl)pyruvate  (chloroplast)
   Genes: ATBla_1_5G18720

6. L-tyrosine:2-oxoglutarate aminotransferase (reversible)
   Glutamate + 3-(4-Hydroxyphenyl)pyruvate -> alpha-Ketoglutarate, 2-Oxoglutarate + H+, proton + L-Tyrosine  (chloroplast)
   Genes: ATBla_1_5G18720

7. all-trans-nonaprenyl-diphosphate:homogentisate nonaprenyltransferase (decarboxylating); 2.5.1.117 (reversible)
   Diphosphate, Pyrophosphate + 3 H+, proton + 2-Methyl-6-solanyl-1,4-benzoquinol + CO2, carbon dioxide -> Homogentisate + all-trans-Nonaprenyl diphosphate  (chloroplast)
   Genes: ATBla_1_3G20750

8. all-trans-nonaprenyl-diphosphate:homogentisate nonaprenyltransferase (decarboxylating); 2.5.1.117
   Homogentisate + all-trans-Nonaprenyl diphosphate -> Diphosphate, Pyrophosphate + 3 H+, proton + 2-Methyl-6-solanyl-1,4-benzoquinol + CO2, carbon dioxide  (chloroplast)
   Genes: ATBla_1_3G20750

9. S-adenosyl-L-methionine:2-methyl-6-solanyl-1,4-benzoquinol C3-methyltransferase
   2-Methyl-6-solanyl-1,4-benzoquinol + S-Adenosylmethionine -> H+, proton + Plastoquinol-9 + Adenosylhomocysteine  (chloroplast)
   Genes: ATBla_1_3G58410

10. 4-hydroxyphenylpyruvate:oxygen oxidoreductase (hydroxylating,decarboxylating); 1.13.11.27
   O2, oxygen + 3-(4-Hydroxyphenyl)pyruvate -> Homogentisate + CO2, carbon dioxide  (chloroplast)
   Genes: At1g06570

Genes: ATBla_1_2G22170, ATBla_1_4G38830, ATBla_1_5G18720, At1g06570, ATBla_1_3G20750, ATBla_1_3G58410